AGORA2 Staphylococcus aureus M1322: genome-scale metabolic model of Staphylococcus aureus M1322 (version 2.01)
AGORA2 reconstructs the metabolism of human-associated microbes: drafts from KBase/ModelSEED refined with the DEMETER pipeline (Heinken et al. 2023, PMID 36658342).

The model has 1407 reactions, 1171 metabolites and 828 genes. Metabolites by compartment: cytosol 1005, extracellular space 166.

Subsystems (reactions, genes):
- Transport, extracellular: 190, 146
- Exchange/demand reaction: 183, 112
- Glycerophospholipid metabolism: 160, 22
- Fatty acid synthesis: 124, 11
- Cell wall biosynthesis: 74, 32
- Nucleotide interconversion: 67, 30
- Valine, leucine, and isoleucine metabolism: 33, 26
- Glycolysis/gluconeogenesis: 33, 33
- Ubiquinone and other terpenoid-quinone biosynthesis: 24, 12
- Arginine and proline metabolism: 24, 26
- Folate metabolism: 24, 18
- Pyrimidine synthesis: 23, 14
- Pyruvate metabolism: 22, 27
- Glycine, serine, alanine, and threonine metabolism: 22, 23
- Citric acid cycle: 21, 21
- Pentose phosphate pathway: 20, 19
- Methionine and cysteine metabolism: 19, 20
- Peptide metabolism: 18, 3
- Histidine metabolism: 17, 16
- Vitamin B2 metabolism: 14, 13
- Aminosugar metabolism: 13, 16
- Reactions with no subsystem: 13, 19
- Thiamine metabolism: 12, 9
- Vitamin B12 metabolism: 11, 3
- CoA synthesis: 11, 10
- Purine synthesis: 11, 12
- Phenylalanine metabolism: 11, 11
- Purine catabolism: 10, 9
- Heme synthesis: 10, 10
- Pyrimidine catabolism: 10, 4
- NAD metabolism: 10, 8
- Galactose metabolism: 9, 6
- Tryptophan metabolism: 9, 14
- Fatty acid oxidation: 9, 8
- Lysine metabolism: 8, 8
- Alanine and aspartate metabolism: 8, 8
- Terpenoid backbone biosynthesis: 8, 5
- Drug metabolism: 7, 4
- Glutamate metabolism: 7, 10
- Glyoxylate and dicarboxylate metabolism: 7, 9
- Glutathione metabolism: 6, 4
- Urea cycle: 6, 7
- Cholesterol metabolism: 6, 5
- Fructose and mannose metabolism: 6, 6
- Propanoate metabolism: 5, 7
- Butanoate metabolism: 5, 6
- Squalene and cholesterol synthesis: 5, 5
- Starch and sucrose metabolism: 5, 3
- Unassigned: 5, 4
- Beta-alanine metabolism: 4, 3
- Nucleotide salvage pathway: 4, 4
- Biotin metabolism: 4, 5
- Pentose and glucuronate interconversions: 3, 3
- Tetrahydrobiopterin metabolism: 3, 2
- Naphthalene degradation: 3, 1
- Inositol phosphate metabolism: 3, 1
- Tyrosine metabolism: 3, 4
- ROS detoxification: 3, 8
- Polycyclic aromatic hydrocarbon degradation: 2, 1
- Vitamin B6 metabolism: 2, 3
- Aminobenzoate degradation: 2, 2
- Methane metabolism: 2, 2
- Oxidative phosphorylation: 2, 5
- tRNA Charging: 2, 2
- Nitrogen metabolism: 2, 1
- Sulfur metabolism: 2, 4
- Benzoate degradation: 1, 1
- Miscellaneous: 1, 0
- Selenoamino acid metabolism: 1, 1
- Biosynthesis of siderophore group nonribosomal peptides: 1, 1
- Lipoate metabolism: 1, 2
- Others: 1, 1